Generated from BioCyc Pathway/Genome Database (SystemsBioinformatics/pub-data): oleate beta-oxidation
Organism: an organism or community that the file does not name
11 reactions and 30 genes.
The model file names no subsystems; reactions are grouped by the subsystem or pathway that their identifiers have in BiGG, VMH, KEGG or MetaCyc, so a group may be only a fragment of its pathway.

reaction | equation | compartment | EC | gene rule | PMID
RXN0-5393 | (S)-3-hydroxy-(5Z)-tetradecenoyl-CoA <=> (2E,5Z)-tetradecenoyl-CoA + H2O | CCO-CYTOSOL | 4.2.1.17 | (BP0029) or (BP0145) or (BP0309) or (BP0417) or (BP0635) or (BP0669) or (BP1702) or (BP1782) or (BP1808) or (BP2550) or (BP2677) or (BP3198) or (BP3277) or (BP3304) | -
RXN-14394 | 3-oxo-(5Z)-tetradecenoyl-CoA + CoA => (3Z)-dodec-3-enoyl-CoA + acetyl-CoA | CCO-CYTOSOL | 2.3.1.16 | BP2759 | -
RXN-17775 | an oxidized electron-transfer flavoprotein + oleoyl-CoA + H+ => (2E,9Z)-octadecenoyl-CoA + a reduced electron-transfer flavoprotein | CCO-CYTOSOL | 1.3.8.- | (BP2340) or (BP3191) or (BP3308) or (BP0310) or (BP0420) or (BP0421) or (BP0625) or (BP0634) or (BP0640) or (BP0652) or (BP0653) or (BP0670) or (BP0964) or (BP1445) | -
RXN-17776 | (2E,9Z)-octadecenoyl-CoA + H2O => (S)-3-hydroxy-(9Z)-octadecenoyl-CoA | CCO-CYTOSOL | 4.2.1.17 | (BP3304) or (BP3277) or (BP3198) or (BP2677) or (BP2550) or (BP1808) or (BP1782) or (BP1702) or (BP0669) or (BP0635) or (BP0417) or (BP0309) or (BP0145) or (BP0029) | -
RXN-17777 | (S)-3-hydroxy-(9Z)-octadecenoyl-CoA + NAD+ => 3-oxo-(9Z)-octadecenoyl-CoA + NADH + H+ | CCO-CYTOSOL | 1.1.1.35 | BP1917 | -
RXN-17778 | 3-oxo-(9Z)-octadecenoyl-CoA + CoA => (7Z)-hexadecenoyl-CoA + acetyl-CoA | CCO-CYTOSOL | 2.3.1.16 | BP2759 | -
RXN-17779 | an oxidized electron-transfer flavoprotein + (7Z)-hexadecenoyl-CoA + H+ => (2E,7Z)-hexadecenoyl-CoA + a reduced electron-transfer flavoprotein | CCO-CYTOSOL | 1.3.8.- | (BP2340) or (BP3191) or (BP3308) or (BP0310) or (BP0420) or (BP0421) or (BP0625) or (BP0634) or (BP0640) or (BP0652) or (BP0653) or (BP0670) or (BP0964) or (BP1445) | -
RXN-17780 | (2E,7Z)-hexadecenoyl-CoA + H2O => (S)-3-hydroxy-(7Z)-hexadecenoyl-CoA | CCO-CYTOSOL | 4.2.1.17 | (BP0029) or (BP0145) or (BP0309) or (BP0417) or (BP0635) or (BP0669) or (BP1702) or (BP1782) or (BP1808) or (BP2550) or (BP2677) or (BP3198) or (BP3277) or (BP3304) | -
RXN-17781 | (S)-3-hydroxy-(7Z)-hexadecenoyl-CoA + NAD+ => 3-oxo-(7Z)-hexadecenoyl-CoA + NADH + H+ | CCO-CYTOSOL | 1.1.1.35 | BP1917 | -
RXN-17782 | 3-oxo-(7Z)-hexadecenoyl-CoA + CoA => (5Z)-tetradecenoyl-CoA + acetyl-CoA | CCO-CYTOSOL | 2.3.1.16 | BP2759 | -
RXN-17783 | an oxidized electron-transfer flavoprotein + (5Z)-tetradecenoyl-CoA + H+ => a reduced electron-transfer flavoprotein + (2E,5Z)-tetradecenoyl-CoA | CCO-CYTOSOL | 1.3.8.- | (BP2340) or (BP3191) or (BP3308) or (BP0310) or (BP0420) or (BP0421) or (BP0625) or (BP0634) or (BP0640) or (BP0652) or (BP0653) or (BP0670) or (BP0964) or (BP1445) | -

Genes: BP0029, BP0145, BP0309, BP0417, BP0635, BP0669, BP1702, BP1782, BP1808, BP2550, BP2677, BP3198, BP3277, BP3304, BP2759, BP1917, BP2340, BP3191, BP3308, BP0310, BP0420, BP0421, BP0625, BP0634, BP0640, BP0652, BP0653, BP0670, BP0964, BP1445